Vancomycin resistance - Janthinobacterium sp. B9-8
KEGG pathway jab01502
Organism: Janthinobacterium sp. B9-8 (Prokaryotes > Bacteria > Betaproteobacteria > Janthinobacterium)
The steps and any description are KEGG's general ones. This genome's genes are matched to them by orthology.
Class: Human Diseases > Drug resistance: antimicrobial

Vancomycin (VCM) is a glycopeptide antibiotic agent that inhibits the synthesis of peptidolgycan in the production of bacterial cell walls. It is active in most Gram-positive bacteria and acts by binding to the D-Ala-D-Ala C-terminus of pentapeptide, thus blocking the addition of subunits to the peptidoglycan backbone. The resistance to VCM was first described among enterococci in the late 1980s in Europe. Subsequently, vancomycin-resistant enteococci (VRE) have been observed in many countries. The genes encoding resistance are carried on plasmids that can tranfer themselves from cell to cell and on tranponsons that can jump from plamids to the chromosome. Up to now, at least six resistance operon types are characterized, namely VanA, VanB, VanC, VanD, VanE and VanG. The VanA and VanB operons are detected on plasmids or in the chromosome, whereas the rest are found in the chromosome. In addition, Streptomyces, which is non-pathogenic, non-glycopeptide-producing actinomycete, also shows high-level resistance to VCM. In Streptomyces, novel genes (vanK and vanJ) are characterized with no counterparts found in the resistance clusters of pathogenic bacteria. The expression of vancomycin resistance pathway is induced by the VanS-VanR two component system, and D-Ala-D-Lac or D-Ala-D-Ser dipsipeptides are formed in place of D-Ala-D-Ala dipeptide. Thus, VCM cannot bind to pentadepsipeptide[D-Lac] or pentadepsipeptide[D-Ser]. The D-Ala-D-Lac variation shows high levels of resistance to VCM, especially in VanA type, wheras the D-Ala-D-Ser variation shows low levels of resistance. The modified pepidoglycan can interact with cross-linking enzymes (PBPs), thus cell wall is successfully formed.

[Genes]
  VN23_06775: D-alanine--D-alanine ligase A [K01921; EC 6.3.2.4]
  VN23_16225: D-alanine--D-alanine ligase [K01921; EC 6.3.2.4]
  VN23_01265: alanine racemase [K01775; EC 5.1.1.1]
  VN23_16195: UDP-N-acetylmuramoyl-tripeptide--D-alanyl-D-alanine ligase [K01929; EC 6.3.2.10]
  VN23_16200: phospho-N-acetylmuramoyl-pentapeptide-transferase [K01000; EC 2.7.8.13]
  VN23_16215: UDP-N-acetylglucosamine--N-acetylmuramyl-(pentapeptide) pyrophosphoryl-undecaprenol N-acetylglucosamine transferase [K02563; EC 2.4.1.227]
  VN23_17810: D-alanyl-D-alanine carboxypeptidase [K07260; EC 3.4.17.14]

[Related pathways]
  Peptidoglycan biosynthesis
